Coxiella burnetii RSA 493 (ModelSEED/ProjectNotebooks): Reactions with no subsystem (part 1 of 2)
Organism: Coxiella burnetii RSA 493
281 reactions and 172 genes.

1. L-Serine hydro-lyase (adding homocysteine) (rxn00953), EC 4.2.1.22
   L-Serine + Homocysteine <=> Cystathionine + H2O  (cytosol)
   Genes: peg_1941

2. 4-amino-5-hydroxymethyl-2-methylpyrimidine synthetase (rxn09997)
   H2O + AIR <=> 2 H+ + 0.5 O2 + Toxopyrimidine + Glycolaldehyde + Phosphate  (cytosol)
   Genes: peg_316

3. 9-methyl-decanoyl-ACP:malonyl-[acyl-carrier-protein] C-acyltransferase (decarboxylating) (rxn05396), EC 2.3.1.0
   H+ + Malonyl-acyl-carrierprotein- + 9-methyl-decanoyl-ACP => ACP + 11-methyl-3-oxo-dodecanoyl-ACP + CO2  (cytosol)
   Genes: peg_475 and peg_471

4. 2-methylbutanoyl-CoA:[acyl-carrier-protein] transferase (rxn05358), EC 2.3.1.0
   ACP + 2-Methylbutyryl-CoA <=> 2-methylbutyryl-ACP + CoA  (cytosol)
   Genes: peg_472

5. 4-methyl-3-oxo-hexanoyl-ACP:malonyl-[acyl-carrier-protein] C-acyltransferase (decarboxylating) (rxn05359), EC 2.3.1.0
   H+ + Malonyl-acyl-carrierprotein- + 2-methylbutyryl-ACP => 4-methyl-3-oxo-hexanoyl-ACP + ACP + CO2  (cytosol)
   Genes: peg_475 and peg_471

6. 3-methylbutanoyl-CoA:[acyl-carrier-protein] transferase (rxn05383), EC 2.3.1.0
   ACP + Isovaleryl-CoA <=> CoA + isovaleryl-ACP  (cytosol)
   Genes: peg_472

7. 3-methylbutanoyl-ACP:malonyl-[acyl-carrier-protein] C-acyltransferase (decarboxylating) (rxn05384), EC 2.3.1.0
   H+ + Malonyl-acyl-carrierprotein- + isovaleryl-ACP => ACP + 5-methyl-3-oxo-hexanoyl-ACP + CO2  (cytosol)
   Genes: peg_475 and peg_471

8. Biomass (bio00106)
   0.5 Protein + 6.81942e-06 Riboflavin + 3.15338e-05 Peptidoglycan polymer (n subunits) + 3.87327e-06 NAD + 6.39427e-06 CDP + 2.67094e-05 Sulfate + 1.04232e-05 Pyridoxal phosphate + 3.35616e-06 CoA + 7.4107e-06 AMP + 0.025 DNA + 4.662e-05 Mn2+ + 4.34594e-05 Co2+ + 1.49844e-05 core oligosaccharide lipid A + 40 H2O + 4.57875e-05 fe3 + 7.32601e-05 Cl- + 3.46033e-06 NADP + 3.53182e-06 Ubiquinone-8 + 7.08316e-06 GMP + 6.06171e-06 TPP + 5.61073e-06 5-Methyltetrahydrofolate + 40 ATP + 3.27472e-06 FAD + 1.7325e-05 Spermidine + 3.94477e-05 Zn2+ + 0.000106838 Mg + 7.18236e-06 ACP + 7.96305e-06 CMP + 1.45688e-05 PPi + 4.07e-05 Cu2+ + 6.42632e-06 S-Adenosyl-L-methionine + 3.65257e-06 2-Demethylmenaquinone 8 + 6.76407e-05 Bactoprenyl diphosphate + 5.34188e-06 CTP + 6.41026e-05 Ca2+ + 5.44395e-06 10-Formyltetrahydrofolate + 5.78804e-06 Tetrahydrofolate + 5.81429e-06 GDP + 4.93097e-06 GTP + 4.57875e-05 Fe2+ + 6.57462e-05 K+ + 0.05 mRNA + 3.58115e-06 Menaquinone 8 => 40 H+ + 7.18236e-06 apo-ACP + Biomass + 40 ADP + 3.15338e-05 Peptidoglycan polymer (n-1 subunits) + 40 Phosphate  (cytosol)
   Genes: BOF

9. Peptidoglycan subunit synthesis (rxn10199)
   Undecaprenyl-diphospho-N-acetylmuramoyl--N-acetylglucosamine-L-ala-D-glu-meso-2-6-diaminopimeloyl-D-ala-D-ala + Peptidoglycan polymer (n-1 subunits) <=> Bactoprenyl diphosphate + Peptidoglycan polymer (n subunits)  (cytosol)
   Genes: peg_1808

10. 14-methyl-hexa-decanoyl-ACP:[acyl-carrier-protein] transferase (rxn05452), EC 2.3.1.0
   14-methyl-hexa-decanoyl-ACP + CoA <=> fa12coa + ACP  (cytosol)
   Genes: peg_472

11. anteisoheptadecanoyl-1-acylglycerol-3-phosphate O-acyltransferase (rxn10215), EC 2.3.1.51
   1-anteisoheptadecanoyl-sn-glycerol 3-phosphate + fa12coa => 1,2-dianteisoheptadecanoyl-sn-glycerol 3-phosphate + CoA  (cytosol)
   Genes: peg_28

12. anteisoheptadecanoyl-phosphatidate cytidylyltransferase (rxn10221), EC 2.7.7.41
   CTP + 1,2-dianteisoheptadecanoyl-sn-glycerol 3-phosphate <=> CDP-1,2-dianteisoheptadecanoylglycerol + PPi  (cytosol)
   Genes: peg_1314

13. anteisoheptadecanoyl-CDPdiacylglycerol-serine O-phosphatidyltransferase (rxn10227), EC 2.7.8.8
   L-Serine + CDP-1,2-dianteisoheptadecanoylglycerol => H+ + CMP + Dianteisoheptadecanoylphosphatidylserine  (cytosol)
   Genes: peg_93

14. anteisoheptadecanoyl-CDPdiacylglycerol:sn-glycerol-3-phosphate 3-phosphatidyltransferase (rxn10260), EC 2.7.8.5
   CDP-1,2-dianteisoheptadecanoylglycerol + Glycerol-3-phosphate <=> Dianteisoheptadecanoylphosphatidylglycerophosphate + CMP  (cytosol)
   Genes: peg_982

15. anteisoheptadecanoyl-glycerol-3-phosphate O-acyltransferase (rxn10206), EC 2.3.1.15
   fa12coa + Glycerol-3-phosphate => 1-anteisoheptadecanoyl-sn-glycerol 3-phosphate + CoA  (cytosol)
   Genes: peg_470 and peg_1178

16. 13-methyl-tetra-decanoyl-ACP:[acyl-carrier-protein] transferase (rxn05453), EC 2.3.1.0
   13-methyl-tetra-decanoyl-ACP + CoA <=> ACP + fa3coa  (cytosol)
   Genes: peg_472

17. isopentadecanoyl-1-acylglycerol-3-phosphate O-acyltransferase (rxn10217), EC 2.3.1.51
   fa3coa + 1-isopentadecanoyl-sn-glycerol 3-phosphate => 1,2-diisopentadecanoyl-sn-glycerol 3-phosphate + CoA  (cytosol)
   Genes: peg_28

18. isopentadecanoyl-phosphatidate cytidylyltransferase (rxn10223), EC 2.7.7.41
   CTP + 1,2-diisopentadecanoyl-sn-glycerol 3-phosphate <=> CDP-1,2-diisopentadecanoylglycerol + PPi  (cytosol)
   Genes: peg_1314

19. isopentadecanoyl-CDPdiacylglycerol-serine O-phosphatidyltransferase (rxn10229), EC 2.7.8.8
   L-Serine + CDP-1,2-diisopentadecanoylglycerol => H+ + Diisopentadecanoylphosphatidylserine + CMP  (cytosol)
   Genes: peg_93

20. isopentadecanoyl-CDPdiacylglycerol:sn-glycerol-3-phosphate 3-phosphatidyltransferase (rxn10262), EC 2.7.8.5
   CDP-1,2-diisopentadecanoylglycerol + Glycerol-3-phosphate <=> CMP + Diisopentadecanoylphosphatidylglycerophosphate  (cytosol)
   Genes: peg_982

21. isopentadecanoyl-glycerol-3-phosphate O-acyltransferase (rxn10208), EC 2.3.1.15
   Glycerol-3-phosphate + fa3coa => CoA + 1-isopentadecanoyl-sn-glycerol 3-phosphate  (cytosol)
   Genes: peg_470 and peg_1178

22. 15-methyl-hexa-decanoyl-ACP:[acyl-carrier-protein] transferase (rxn05454), EC 2.3.1.0
   15-methyl-hexa-decanoyl-ACP + CoA <=> ACP + fa11coa  (cytosol)
   Genes: peg_472

23. isoheptadecanoyl-1-acylglycerol-3-phosphate O-acyltransferase (rxn10214), EC 2.3.1.51
   1-isoheptadecanoyl-sn-glycerol 3-phosphate + fa11coa => 1,2-diisoheptadecanoyl-sn-glycerol 3-phosphate + CoA  (cytosol)
   Genes: peg_28

24. isoheptadecanoyl-phosphatidate cytidylyltransferase (rxn10220), EC 2.7.7.41
   CTP + 1,2-diisoheptadecanoyl-sn-glycerol 3-phosphate <=> CDP-1,2-diisoheptadecanoylglycerol + PPi  (cytosol)
   Genes: peg_1314

25. isoheptadecanoyl-CDPdiacylglycerol-serine O-phosphatidyltransferase (rxn10226), EC 2.7.8.8
   L-Serine + CDP-1,2-diisoheptadecanoylglycerol => H+ + CMP + Diisoheptadecanoylphosphatidylserine  (cytosol)
   Genes: peg_93

26. isoheptadecanoyl-CDPdiacylglycerol:sn-glycerol-3-phosphate 3-phosphatidyltransferase (rxn10259), EC 2.7.8.5
   Glycerol-3-phosphate + CDP-1,2-diisoheptadecanoylglycerol <=> Diisoheptadecanoylphosphatidylglycerophosphate + CMP  (cytosol)
   Genes: peg_982

27. isoheptadecanoyl-glycerol-3-phosphate O-acyltransferase (rxn10205), EC 2.3.1.15
   Glycerol-3-phosphate + fa11coa => 1-isoheptadecanoyl-sn-glycerol 3-phosphate + CoA  (cytosol)
   Genes: peg_470 and peg_1178

28. 12-methyl-tridecanoyl-ACP:[acyl-carrier-protein] transferase (rxn05455), EC 2.3.1.0
   12-methyl-tridecanoyl-ACP + CoA <=> ACP + fa1coa  (cytosol)
   Genes: peg_472

29. isotetradecanoyl-1-acylglycerol-3-phosphate O-acyltransferase (rxn10216), EC 2.3.1.51
   fa1coa + 1-isotetradecanoyl-sn-glycerol 3-phosphate => 1,2-diisotetradecanoyl-sn-glycerol 3-phosphate + CoA  (cytosol)
   Genes: peg_28

30. isotetradecanoyl-phosphatidate cytidylyltransferase (rxn10222), EC 2.7.7.41
   CTP + 1,2-diisotetradecanoyl-sn-glycerol 3-phosphate <=> CDP-1,2-diisotetradecanoylglycerol + PPi  (cytosol)
   Genes: peg_1314

31. isotetradecanoyl-CDPdiacylglycerol-serine O-phosphatidyltransferase (rxn10228), EC 2.7.8.8
   L-Serine + CDP-1,2-diisotetradecanoylglycerol => H+ + CMP + Diisotetradecanoylphosphatidylserine  (cytosol)
   Genes: peg_93

32. isotetradecanoyl-CDPdiacylglycerol:sn-glycerol-3-phosphate 3-phosphatidyltransferase (rxn10261), EC 2.7.8.5
   Glycerol-3-phosphate + CDP-1,2-diisotetradecanoylglycerol <=> CMP + Diisotetradecanoylphosphatidylglycerophosphate  (cytosol)
   Genes: peg_982

33. isotetradecanoyl-glycerol-3-phosphate O-acyltransferase (rxn10207), EC 2.3.1.15
   Glycerol-3-phosphate + fa1coa => CoA + 1-isotetradecanoyl-sn-glycerol 3-phosphate  (cytosol)
   Genes: peg_470 and peg_1178

34. 12-methyl-tetra-decanoyl-ACP:[acyl-carrier-protein] transferase (rxn05451), EC 2.3.1.0
   12-methyl-tetra-decanoyl-ACP + CoA <=> fa4coa + ACP  (cytosol)
   Genes: peg_472

35. anteisopentadecanoyl-1-acylglycerol-3-phosphate O-acyltransferase (rxn10218), EC 2.3.1.51
   fa4coa + 1-anteisopentadecanoyl-sn-glycerol 3-phosphate => 1,2-dianteisopentadecanoyl-sn-glycerol 3-phosphate + CoA  (cytosol)
   Genes: peg_28

36. anteisopentadecanoyl-phosphatidate cytidylyltransferase (rxn10224), EC 2.7.7.41
   CTP + 1,2-dianteisopentadecanoyl-sn-glycerol 3-phosphate <=> PPi + CDP-1,2-dianteisopentadecanoylglycerol  (cytosol)
   Genes: peg_1314

37. anteisopentadecanoyl-CDPdiacylglycerol-serine O-phosphatidyltransferase (rxn10230), EC 2.7.8.8
   L-Serine + CDP-1,2-dianteisopentadecanoylglycerol => H+ + Dianteisopentadecanoylphosphatidylserine + CMP  (cytosol)
   Genes: peg_93

38. anteisopentadecanoyl-CDPdiacylglycerol:sn-glycerol-3-phosphate 3-phosphatidyltransferase (rxn10263), EC 2.7.8.5
   Glycerol-3-phosphate + CDP-1,2-dianteisopentadecanoylglycerol <=> CMP + Dianteisopentadecanoylphosphatidylglycerophosphate  (cytosol)
   Genes: peg_982

39. anteisopentadecanoyl-glycerol-3-phosphate O-acyltransferase (rxn10209), EC 2.3.1.15
   fa4coa + Glycerol-3-phosphate => 1-anteisopentadecanoyl-sn-glycerol 3-phosphate + CoA  (cytosol)
   Genes: peg_470 and peg_1178

40. 14-methyl-pentadecanoyl-ACP:[acyl-carrier-protein] transferase (rxn05456), EC 2.3.1.0
   CoA + 14-methyl-pentadecanoyl-ACP <=> ACP + fa6coa  (cytosol)
   Genes: peg_472

41. isohexadecanoyl-glycerol-3-phosphate O-acyltransferase (rxn10210), EC 2.3.1.15
   Glycerol-3-phosphate + fa6coa => CoA + 1-isohexadecanoyl-sn-glycerol 3-phosphate  (cytosol)
   Genes: peg_470 and peg_1178

42. isohexadecanoyl-1-acylglycerol-3-phosphate O-acyltransferase (rxn10219), EC 2.3.1.51
   1-isohexadecanoyl-sn-glycerol 3-phosphate + fa6coa => 1,2-diisohexadecanoyl-sn-glycerol 3-phosphate + CoA  (cytosol)
   Genes: peg_28

43. isohexadecanoyl-phosphatidate cytidylyltransferase (rxn10225), EC 2.7.7.41
   CTP + 1,2-diisohexadecanoyl-sn-glycerol 3-phosphate <=> CDP-1,2-diisohexadecanoylglycerol + PPi  (cytosol)
   Genes: peg_1314

44. isohexadecanoyl-CDPdiacylglycerol-serine O-phosphatidyltransferase (rxn10231), EC 2.7.8.8
   L-Serine + CDP-1,2-diisohexadecanoylglycerol => H+ + Diisohexadecanoylphosphatidylserine + CMP  (cytosol)
   Genes: peg_93

45. isohexadecanoyl-CDPdiacylglycerol:sn-glycerol-3-phosphate 3-phosphatidyltransferase (rxn10264), EC 2.7.8.5
   Glycerol-3-phosphate + CDP-1,2-diisohexadecanoylglycerol <=> CMP + Diisohexadecanoylphosphatidylglycerophosphate  (cytosol)
   Genes: peg_982

46. tetradecanoyl-ACP:[acyl-carrier-protein] transferase (rxn05457)
   Myristoyl-ACP + CoA <=> ACP + Myristoyl-CoA  (cytosol)
   Genes: peg_472

47. myristoyl-1-acylglycerol-3-phosphate O-acyltransferase (rxn10212), EC 2.3.1.51
   1-tetradecanoyl-sn-glycerol 3-phosphate + Myristoyl-CoA => 1,2-ditetradecanoyl-sn-glycerol 3-phosphate + CoA  (cytosol)
   Genes: peg_28

48. Phospholipase A1 (phosphatidate, n-C14:0) (periplasm) (rxn09124), EC 3.1.1.32
   H2O + 1,2-ditetradecanoyl-sn-glycerol 3-phosphate <=> Myristic acid + H+ + 2-tetradecanoyl-sn-glycerol 3-phosphate  (cytosol)
   Genes: peg_467

49. Phospholipase A1 (phosphatidylethanolamine, n-C14:0) (periplasm) (rxn09131), EC 3.1.1.32
   H2O + phosphatidylethanolamine ditetradecanoyl <=> Myristic acid + H+ + 2-Acyl-sn-glycero-3-phosphoethanolamine tetradecanoyl  (cytosol)
   Genes: peg_467

50. Phospholipase A2 (phosphatidate, n-C14:0) (periplasm) (rxn09145), EC 3.1.1.4
   H2O + 1,2-ditetradecanoyl-sn-glycerol 3-phosphate <=> Myristic acid + H+ + 1-tetradecanoyl-sn-glycerol 3-phosphate  (cytosol)
   Genes: peg_467

51. Phospholipase A2 (phosphatidylethanolamine, n-C14:0) (periplasm) (rxn09152), EC 3.1.1.4
   H2O + phosphatidylethanolamine ditetradecanoyl <=> Myristic acid + H+ + 1-Acyl-sn-glycero-3-phosphoethanolamine tetradecanoyl  (cytosol)
   Genes: peg_467

52. Phospholipase A1 (phosphatidylglycerol, n-C14:0) (periplasm) (rxn09138), EC 3.1.1.32
   Phosphatidylglycerol ditetradecanoyl + H2O <=> Myristic acid + H+ + 2-Acyl-sn-glycero-3-phosphoglycerol tetradecanoyl  (cytosol)
   Genes: peg_467

53. Phospholipase A2 (phosphatidylglycerol, n-C14:0) (periplasm) (rxn09159), EC 3.1.1.4
   Phosphatidylglycerol ditetradecanoyl + H2O <=> Myristic acid + H+ + 1-Acyl-sn-glycero-3-phosphoglycerol tetradecanoyl  (cytosol)
   Genes: peg_467

54. 1-tetradecanoyl-sn-glycerol 3-phosphate O-acyltransferase (n-C14:0) (rxn08084), EC 2.3.1.51
   1-tetradecanoyl-sn-glycerol 3-phosphate + Myristoyl-ACP => ACP + 1,2-ditetradecanoyl-sn-glycerol 3-phosphate  (cytosol)
   Genes: peg_28

55. stearyl-ACP:[acyl-carrier-protein] transferase (rxn05459), EC 2.3.1.3
   Octodecanoyl-ACP + CoA <=> ACP + strcoa  (cytosol)
   Genes: peg_472

56. stearoyl-1-acylglycerol-3-phosphate O-acyltransferase (rxn10213), EC 2.3.1.51
   1-octadecanoyl-sn-glycerol 3-phosphate + strcoa => CoA + 1,2-dioctadecanoyl-sn-glycerol 3-phosphate  (cytosol)
   Genes: peg_28

57. Phospholipase A1 (phosphatidate, n-C18:0) (periplasm) (rxn09128), EC 3.1.1.32
   H2O + 1,2-dioctadecanoyl-sn-glycerol 3-phosphate <=> H+ + ocdca + 2-octadecanoyl-sn-glycerol 3-phosphate  (cytosol)
   Genes: peg_467

58. Phospholipase A2 (phosphatidate, n-C18:0) (periplasm) (rxn09149), EC 3.1.1.4
   H2O + 1,2-dioctadecanoyl-sn-glycerol 3-phosphate <=> H+ + ocdca + 1-octadecanoyl-sn-glycerol 3-phosphate  (cytosol)
   Genes: peg_467

59. Phospholipase A1 (phosphatidylethanolamine, n-C18:0) (periplasm) (rxn09135), EC 3.1.1.32
   H2O + phosphatidylethanolamine dioctadecanoyl <=> H+ + ocdca + 2-Acyl-sn-glycero-3-phosphoethanolamine (n-C18:0)  (cytosol)
   Genes: peg_467

60. Phospholipase A1 (phosphatidylglycerol, n-C18:0) (periplasm) (rxn09142), EC 3.1.1.32
   H2O + Phosphatidylglycerol dioctadecanoyl <=> H+ + ocdca + 2-Acyl-sn-glycero-3-phosphoglycerol octadecanoyl  (cytosol)
   Genes: peg_467

61. Phospholipase A2 (phosphatidylethanolamine, n-C18:0) (periplasm) (rxn09156), EC 3.1.1.4
   H2O + phosphatidylethanolamine dioctadecanoyl <=> L-2-Lysophosphatidylethanolamine + 3 H+ + ocdca  (cytosol)
   Genes: peg_467

62. Phospholipase A2 (phosphatidylglycerol, n-C18:0) (periplasm) (rxn09163), EC 3.1.1.4
   H2O + Phosphatidylglycerol dioctadecanoyl <=> H+ + ocdca + 1-Acyl-sn-glycero-3-phosphoglycerol octadecanoyl  (cytosol)
   Genes: peg_467

63. Phospholipase A2 (phosphatidylglycerol, n-C18:0) (periplasm) (rxn10380)
   H2O + Phosphatidylglycerol dioctadecanoyl <=> H+ + ocdca_C18H35O2 + 1-Acyl-sn-glycero-3-phosphoglycerol octadecanoyl  (cytosol)
   Genes: peg_467

64. Phospholipase A2 (phosphatidylethanolamine, n-C18:0) (periplasm) (rxn10379)
   H2O + phosphatidylethanolamine dioctadecanoyl <=> L-2-Lysophosphatidylethanolamine + 3 H+ + ocdca_C18H35O2  (cytosol)
   Genes: peg_467

65. Phospholipase A2 (phosphatidate, n-C18:0) (periplasm) (rxn10378)
   H2O + 1,2-dioctadecanoyl-sn-glycerol 3-phosphate <=> H+ + 1-octadecanoyl-sn-glycerol 3-phosphate + ocdca_C18H35O2  (cytosol)
   Genes: peg_467

66. Phospholipase A1 (phosphatidylglycerol, n-C18:0) (periplasm) (rxn10377)
   H2O + Phosphatidylglycerol dioctadecanoyl <=> H+ + ocdca_C18H35O2 + 2-Acyl-sn-glycero-3-phosphoglycerol octadecanoyl  (cytosol)
   Genes: peg_467

67. Phospholipase A1 (phosphatidylethanolamine, n-C18:0) (periplasm) (rxn10376)
   H2O + phosphatidylethanolamine dioctadecanoyl <=> H+ + 2-Acyl-sn-glycero-3-phosphoethanolamine (n-C18:0) + ocdca_C18H35O2  (cytosol)
   Genes: peg_467

68. Phospholipase A1 (phosphatidate, n-C18:0) (periplasm) (rxn10375)
   H2O + 1,2-dioctadecanoyl-sn-glycerol 3-phosphate <=> H+ + ocdca_C18H35O2 + 2-octadecanoyl-sn-glycerol 3-phosphate  (cytosol)
   Genes: peg_467

69. 1-octadecanoyl-sn-glycerol 3-phosphate O-acyltransferase (n-C18:0) (rxn08088), EC 2.3.1.51
   1-octadecanoyl-sn-glycerol 3-phosphate + Octadecanoyl-ACP => ACP + 1,2-dioctadecanoyl-sn-glycerol 3-phosphate  (cytosol)
   Genes: peg_28

70. 2-methylpropionyl-CoA:[acyl-carrier-protein] transferase (rxn05408), EC 2.3.1.0
   ACP + Isobutyryl-CoA <=> isobutyryl-ACP + CoA  (cytosol)
   Genes: peg_472

71. 2-methylpropionyl-ACP:malonyl-[acyl-carrier-protein] C-acyltransferase (decarboxylating) (rxn05409), EC 2.3.1.0
   H+ + Malonyl-acyl-carrierprotein- + isobutyryl-ACP => 4-methyl-3-oxo-pentanoyl-ACP + ACP + CO2  (cytosol)
   Genes: peg_475 and peg_471

72. 4-methyl-3-oxo-pentanoyl-ACP:NADP+ oxidoreductase (rxn05410), EC 1.1.1.0
   H+ + NADPH + 4-methyl-3-oxo-pentanoyl-ACP <=> NADP + 4-methyl-3-hydroxy-pentanoyl-ACP  (cytosol)
   Genes: peg_473

73. 4-methyl-3-hydroxy-pentanoyl-ACP hydro-lyase (rxn05411), EC 4.2.1.0
   4-methyl-3-hydroxy-pentanoyl-ACP <=> 4-methyl-trans-pent-2-enoyl-ACP + H2O  (cytosol)
   Genes: peg_588

74. CDP-diacylglycerol synthetase (n-C18:0) (rxn08311), EC 2.7.7.41
   CTP + 1,2-dioctadecanoyl-sn-glycerol 3-phosphate <=> CDP-1,2-dioctadecanoylglycerol + PPi  (cytosol)
   Genes: peg_1314

75. Phosphatidylglycerol synthase (n-C18:0) (rxn09113), EC 2.7.8.5
   Glycerol-3-phosphate + CDP-1,2-dioctadecanoylglycerol <=> CMP + Phosphatidylglycerophosphate dioctadecanoyl  (cytosol)
   Genes: peg_982

76. Phosphatidylserine syntase (n-C18:0) (rxn09210), EC 2.7.8.8
   L-Serine + CDP-1,2-dioctadecanoylglycerol => H+ + CMP + phosphatidylserine dioctadecanoyl  (cytosol)
   Genes: peg_93

77. Phospholipase A2 (phosphatidylethanolamine, n-C18:1) (periplasm) (rxn09157), EC 3.1.1.4
   H2O + phosphatidylethanolamine dioctadec-11-enoyl <=> L-2-Lysophosphatidylethanolamine + H+ + octadecenoate  (cytosol)
   Genes: peg_467

78. Phospholipase A1 (phosphatidate, n-C18:1) (periplasm) (rxn09129), EC 3.1.1.32
   H2O + 1,2-dioctadec-11-enoyl-sn-glycerol 3-phosphate <=> H+ + 2-octadec-11-enoyl-sn-glycerol 3-phosphate + octadecenoate  (cytosol)
   Genes: peg_467

79. Phospholipase A2 (phosphatidate, n-C18:1) (periplasm) (rxn09150), EC 3.1.1.4
   H2O + 1,2-dioctadec-11-enoyl-sn-glycerol 3-phosphate <=> H+ + 1-octadec-11-enoyl-sn-glycerol 3-phosphate + octadecenoate  (cytosol)
   Genes: peg_467

80. Phospholipase A1 (phosphatidylethanolamine, n-C18:1) (periplasm) (rxn09136), EC 3.1.1.32
   H2O + phosphatidylethanolamine dioctadec-11-enoyl <=> H+ + 2-Acyl-sn-glycero-3-phosphoethanolamine octadec-11-enoyl + octadecenoate  (cytosol)
   Genes: peg_467

81. Phospholipase A1 (phosphatidylglycerol, n-C18:1) (periplasm) (rxn09143), EC 3.1.1.32
   H2O + Phosphatidylglycerol dioctadec-11-enoyl <=> H+ + octadecenoate + 2-Acyl-sn-glycero-3-phosphoglycerol octadec-11-enoyl  (cytosol)
   Genes: peg_467

82. Phospholipase A2 (phosphatidylglycerol, n-C18:1) (periplasm) (rxn09164), EC 3.1.1.4
   H2O + Phosphatidylglycerol dioctadec-11-enoyl <=> H+ + octadecenoate + 1-Acyl-sn-glycero-3-phosphoglycerol octadec-11-enoyl  (cytosol)
   Genes: peg_467

83. fatty-acid--CoA ligase (octadecenoate) (rxn09448)
   H+ + octadecenoate + ATP + CoA => AMP + PPi + Octadecenoyl-CoA  (cytosol)
   Genes: peg_310 or peg_1647

84. 1-octadec-7-enoyl-sn-glycerol 3-phosphate O-acyltransferase (n-C18:1) (rxn08089), EC 2.3.1.51
   Octadecenoyl-ACP + 1-octadec-11-enoyl-sn-glycerol 3-phosphate => ACP + 1,2-dioctadec-11-enoyl-sn-glycerol 3-phosphate  (cytosol)
   Genes: peg_28

85. CDP-diacylglycerol synthetase (n-C18:1) (rxn08312), EC 2.7.7.41
   CTP + 1,2-dioctadec-11-enoyl-sn-glycerol 3-phosphate <=> CDP-1,2-dioctadec-11-enoylglycerol + PPi  (cytosol)
   Genes: peg_1314

86. Phosphatidylglycerol synthase (n-C18:1) (rxn09114), EC 2.7.8.5
   Glycerol-3-phosphate + CDP-1,2-dioctadec-11-enoylglycerol <=> CMP + Phosphatidylglycerophosphate dioctadec-11-enoyl  (cytosol)
   Genes: peg_982

87. Phosphatidylserine syntase (n-C18:1) (rxn09211), EC 2.7.8.8
   L-Serine + CDP-1,2-dioctadec-11-enoylglycerol => H+ + CMP + phosphatidylserine dioctadec-11-enoyl  (cytosol)
   Genes: peg_93

88. CDP-diacylglycerol synthetase (n-C14:0) (rxn08307), EC 2.7.7.41
   CTP + 1,2-ditetradecanoyl-sn-glycerol 3-phosphate <=> CDP-1,2-ditetradecanoylglycerol + PPi  (cytosol)
   Genes: peg_1314

89. Phosphatidylglycerol synthase (n-C14:0) (rxn09109), EC 2.7.8.5
   Glycerol-3-phosphate + CDP-1,2-ditetradecanoylglycerol <=> CMP + Phosphatidylglycerophosphate ditetradecanoyl  (cytosol)
   Genes: peg_982

90. Phosphatidylserine syntase (n-C14:0) (rxn09206), EC 2.7.8.8
   L-Serine + CDP-1,2-ditetradecanoylglycerol => H+ + phosphatidylserine ditetradecanoyl + CMP  (cytosol)
   Genes: peg_93

91. myristoyl-glycerol-3-phosphate O-acyltransferase (rxn10203), EC 2.3.1.15
   Glycerol-3-phosphate + Myristoyl-CoA => 1-tetradecanoyl-sn-glycerol 3-phosphate + CoA  (cytosol)
   Genes: peg_470 and peg_1178

92. 5-methyl-3-oxo-hexanoyl-ACP:NADP+ oxidoreductase (rxn05385), EC 1.1.1.0
   H+ + NADPH + 5-methyl-3-oxo-hexanoyl-ACP <=> NADP + 5-methyl-3-hydroxy-hexanoyl-ACP  (cytosol)
   Genes: peg_473

93. 5-methyl-3-hydroxy-hexanoyl-ACP hydro-lyase (rxn05386), EC 4.2.1.0
   5-methyl-3-hydroxy-hexanoyl-ACP <=> H2O + 5-methyl-trans-hex-2-enoyl-ACP  (cytosol)
   Genes: peg_588

94. 4-methyl-3-oxo-hexanoyl-ACP:NADP+ oxidoreductase (rxn05360), EC 1.1.1.0
   H+ + NADPH + 4-methyl-3-oxo-hexanoyl-ACP <=> NADP + 4-methyl-3-hydroxy-hexanoyl-ACP  (cytosol)
   Genes: peg_473

95. 4-methyl-3-hydroxy-hexanoyl-ACP hydro-lyase (rxn05361), EC 4.2.1.0
   4-methyl-3-hydroxy-hexanoyl-ACP <=> H2O + 4-methyl-trans-hex-2-enoyl-ACP  (cytosol)
   Genes: peg_588

96. 11-methyl-3-oxo-dodecanoyl-ACP:NADP+ oxidoreductase (rxn05397), EC 1.1.1.0
   H+ + NADPH + 11-methyl-3-oxo-dodecanoyl-ACP <=> 11-methyl-3-hydroxy-dodecanoyl-ACP + NADP  (cytosol)
   Genes: peg_473

97. 11-methyl-3-hydroxy-dodecanoyl-ACP hydro-lyase (rxn05398), EC 4.2.1.0
   11-methyl-3-hydroxy-dodecanoyl-ACP <=> H2O + 11-methyl-trans-dodec-2-enoyl-ACP  (cytosol)
   Genes: peg_588

98. Glycerophosphodiester phosphodiesterase (Glycerophosphoglycerol) (rxn08669), EC 3.1.4.46
   Glycerophosphoglycerol + H2O <=> Glycerol-3-phosphate + Glycerol  (cytosol)
   Genes: peg_616

99. Phosphatidylglycerol synthase (n-C16:1) (rxn09112), EC 2.7.8.5
   Glycerol-3-phosphate + CDP-1,2-dihexadec-9-enoylglycerol <=> Phosphatidylglycerophosphate dihexadec-9-enoyl + CMP  (cytosol)
   Genes: peg_982

100. Phosphatidylglycerol synthase (n-C16:0) (rxn09111), EC 2.7.8.5
   CDP-1,2-dihexadecanoylglycerol + Glycerol-3-phosphate <=> CMP + Phosphatidylglycerophosphate dihexadecanoyl  (cytosol)
   Genes: peg_982

101. Phosphatidylglycerol synthase (n-C12:0) (rxn09108), EC 2.7.8.5
   Glycerol-3-phosphate + CDP-1,2-didodecanoylglycerol <=> CMP + Phosphatidylglycerophosphate didodecanoyl  (cytosol)
   Genes: peg_982

102. Phosphatidylglycerol synthase (n-C14:1) (rxn09110), EC 2.7.8.5
   Glycerol-3-phosphate + CDP-1,2-ditetradec-7-enoylglycerol <=> Phosphatidylglycerophosphate ditetradec-7-enoyl + CMP  (cytosol)
   Genes: peg_982

103. glycerol-3-phosphate dehydrogenase (menaquinone-8) (rxn08557), EC 1.1.99.5
   Glycerol-3-phosphate + Menaquinone 8 => Menaquinol 8 + Glycerone-phosphate  (cytosol)
   Genes: peg_888

104. fumarate reductase (rxn08527), EC 1.3.99.1
   Fumarate + Menaquinol 8 <=> Succinate + Menaquinone 8  (cytosol)
   Genes: peg_1330 and peg_1332 and peg_1331 and peg_1329

105. fumarate reductase (rxn08528), EC 1.3.99.1
   Fumarate + 2-Demethylmenaquinol 8 <=> Succinate + 2-Demethylmenaquinone 8  (cytosol)
   Genes: peg_1330 and peg_1332 and peg_1331 and peg_1329

106. S-adenosylmethione:2-demethylmenaquinone methyltransferase (rxn10094)
   2-Demethylmenaquinone 8 + S-Adenosyl-L-methionine => H+ + S-Adenosyl-homocysteine + Menaquinone 8  (cytosol)
   Genes: peg_1935

107. Methyltransferase (rxn11944), EC 2.1.1.-
   H+ + 5-Methyltetrahydropteroyltri-L-glutamate + S-Adenosyl-homocysteine <=> Tetrahydropteroyltri-L-glutamate + S-Adenosyl-L-methionine  (cytosol)
   Genes: peg_1963

108. Biotin synthase (rxn08180), EC 2.8.1.6
   Dethiobiotin + S + S-Adenosyl-L-methionine => H+ + 5'-Deoxyadenosine + BIOT + L-Methionine  (cytosol)
   Genes: peg_958

109. Protein synthesis (B. subtilis) (rxn05296)
   0.1028 L-Tryptophan + 0.6555 L-Leucine + 0.3041 L-Proline + 0.4091 L-Serine + 0.7723 Glycine + 0.2801 L-Asparagine + 0.5051 L-Alanine + 0.4928 L-Glutamine + 0.5807 L-Valine + 0.1073 L-Cysteine + 0.1546 L-Histidine + 0.6114 L-Lysine + 0.3329 L-Phenylalanine + 0.2801 L-Aspartate + 0.3653 L-Arginine + 0.5107 L-Isoleucine + 0.4928 L-Glutamate + 0.2097 L-Tyrosine + 0.3526 L-Threonine + 0.2145 L-Methionine <=> Protein  (cytosol)
   Genes: peg_242 and peg_243 and peg_244 and peg_245 and peg_1400 and peg_1520 and peg_240 and peg_241 and peg_368 and peg_248 and peg_369 and peg_249 and peg_1916 and peg_1838 and peg_1436 and peg_1319 and peg_1835 and peg_1834 and peg_772 and peg_250 and peg_1673 and peg_372 and peg_1672 and peg_252 and peg_217 and peg_411 and peg_379 and peg_215 and peg_534 and peg_216 and peg_171 and peg_1187 and peg_221 and peg_222 and peg_1620 and peg_228 and peg_426 and peg_229 and peg_1260 and peg_225 and peg_423 and peg_226 and peg_864 and peg_227 and peg_469 and peg_815 and peg_1414 and peg_1258 and peg_231 and peg_78 and peg_232 and peg_233 and peg_1492 and peg_234 and peg_278 and peg_1257 and peg_1256 and peg_195 and peg_1255 and peg_230 and peg_239 and peg_235 and peg_279 and peg_236 and peg_830 and peg_237 and peg_238 and peg_997 and peg_1927 and peg_827 and peg_828 and peg_1964 and peg_1127 and peg_1402 and peg_1401

110. aminopeptidase (rxn12636)
   H+ + H2O + met-L-ala-L <=> L-Alanine + L-Methionine  (cytosol)
   Genes: peg_1321 or peg_324 or peg_546

111. aminopeptidase (rxn12640)
   ala-L-glu-L + H2O <=> L-Alanine + L-Glutamate  (cytosol)
   Genes: peg_1321 or peg_324 or peg_546

112. 4-Hydroxy-L-glutamate:2-oxoglutarate aminotransferase (rxn02339), EC 2.6.1.23
   4-Hydroxy-L-glutamate + 2-Oxoglutarate <=> 4-Hydroxy-2-oxoglutarate + L-Glutamate  (cytosol)
   Genes: peg_493

113. 10-Formyltetrahydrofolate:L-glutamate ligase (ADP-forming) (rxn01210), EC 6.3.2.12, 6.3.2.17
   10-Formyltetrahydrofolate + L-Glutamate + ATP => H+ + ADP + Phosphate + 10-Formyl-THF-L-glutamate  (cytosol)
   Genes: peg_853

114. aminopeptidase (rxn12634)
   H2O + gly-glu-L <=> Glycine + L-Glutamate  (cytosol)
   Genes: peg_1321 or peg_324 or peg_546

115. aminopeptidase (rxn12641), EC 3.4.13.18
   H2O + L-alanylglycine <=> Glycine + L-Alanine  (cytosol)
   Genes: peg_1321 or peg_324 or peg_546

116. aminopeptidase (rxn12645)
   H2O + gly-asn-L <=> Glycine + L-Asparagine  (cytosol)
   Genes: peg_1321 or peg_324 or peg_546

117. aminopeptidase (rxn12646), EC 3.4.13.18
   Gly-Gln + H2O <=> Glycine + L-Glutamine  (cytosol)
   Genes: peg_1321 or peg_324 or peg_546

118. Gly-Leu aminopeptidase (rxn12845), EC 3.4.11.2
   H2O + Gly-Leu <=> L-Leucine + Glycine  (cytosol)
   Genes: peg_1321 or peg_324 or peg_546

119. Gly-Phe aminopeptidase (rxn12846), EC 3.4.11.2
   Gly-Phe + H2O <=> L-Phenylalanine + Glycine  (cytosol)
   Genes: peg_1321 or peg_324 or peg_546

120. Gly-Try aminopeptidase (rxn12847), EC 3.4.11.2
   H2O + Gly-Tyr <=> Glycine + L-Tyrosine  (cytosol)
   Genes: peg_1321 or peg_324 or peg_546

121. Gly-Cys aminopeptidase (rxn12844), EC 3.4.11.2
   H2O + Gly-Cys <=> Glycine + L-Cysteine  (cytosol)
   Genes: peg_1321 or peg_324 or peg_546

122. aminopeptidase (rxn12637), EC 3.4.13.18
   gly-asp-L + H2O <=> L-Aspartate + Glycine  (cytosol)
   Genes: peg_1321 or peg_324 or peg_546

123. aminopeptidase (rxn12635), EC 3.4.13.18
   Gly-Met + H2O <=> Glycine + L-Methionine  (cytosol)
   Genes: peg_1321 or peg_324 or peg_546

124. aminopeptidase (rxn12633), EC 3.4.13.18
   ala-L-asp-L + H2O <=> L-Aspartate + L-Alanine  (cytosol)
   Genes: peg_1321 or peg_324 or peg_546

125. aminopeptidase (rxn12642), EC 3.4.13.18
   Ala-His + H2O <=> L-Alanine + L-Histidine  (cytosol)
   Genes: peg_1321 or peg_324 or peg_546

126. aminopeptidase (rxn12643), EC 3.4.13.18
   H2O + Ala-Leu <=> L-Leucine + L-Alanine  (cytosol)
   Genes: peg_1321 or peg_324 or peg_546

127. aminopeptidase (rxn12644)
   ala-L-Thr-L + H2O <=> L-Alanine + L-Threonine  (cytosol)
   Genes: peg_1321 or peg_324 or peg_546

128. aminopeptidase (rxn12639), EC 3.4.13.18
   Ala-Gln + H2O <=> L-Alanine + L-Glutamine  (cytosol)
   Genes: peg_1321 or peg_324 or peg_546

129. thiazole phosphate synthesis (rxn09310)
   L-Cysteine + ATP + 1-deoxy-D-xylulose5-phosphate + L-Tyrosine => H2O + 4-Methyl-5--2-phosphoethyl-thiazole + L-Alanine + 4-Hydroxy-benzylalcohol + AMP + PPi + CO2  (cytosol)
   Genes: peg_838 and peg_318 and peg_319 and peg_1290

130. dihydroorotic acid (menaquinone-8) (rxn08336), EC 1.3.3.1
   S-Dihydroorotate + Menaquinone 8 => Orotate + Menaquinol 8  (cytosol)
   Genes: peg_923

131. glycerol-3-phosphate acyltransferase (C18:0) (rxn08551), EC 2.3.1.15
   Glycerol-3-phosphate + Octadecanoyl-ACP => 1-octadecanoyl-sn-glycerol 3-phosphate + ACP  (cytosol)
   Genes: peg_470 and peg_1178

132. glycerol-3-phosphate acyltransferase (C16:1) (rxn08550), EC 2.3.1.15
   Glycerol-3-phosphate + Hexadecenoyl-ACP => ACP + 1-hexadec-9-enoyl-sn-glycerol 3-phosphate  (cytosol)
   Genes: peg_470 and peg_1178

133. Phospholipase A2 (phosphatidate, n-C16:1) (periplasm) (rxn09148), EC 3.1.1.4
   H2O + 1,2-dihexadec-9-enoyl-sn-glycerol 3-phosphate <=> H+ + hexadecenoate + 1-hexadec-9-enoyl-sn-glycerol 3-phosphate  (cytosol)
   Genes: peg_467

134. Phospholipase A1 (phosphatidate, n-C16:1) (periplasm) (rxn09127), EC 3.1.1.32
   H2O + 1,2-dihexadec-9-enoyl-sn-glycerol 3-phosphate <=> H+ + hexadecenoate + 2-hexadec-9-enoyl-sn-glycerol 3-phosphate  (cytosol)
   Genes: peg_467

135. Phospholipase A1 (phosphatidylethanolamine, n-C16:1) (periplasm) (rxn09134), EC 3.1.1.32
   H2O + phosphatidylethanolamine dihexadec-9enoyl <=> H+ + hexadecenoate + 2-Acyl-sn-glycero-3-phosphoethanolamine hexadec-9-enoyl  (cytosol)
   Genes: peg_467

136. Phospholipase A1 (phosphatidylglycerol, n-C16:1) (periplasm) (rxn09141), EC 3.1.1.32
   Phosphatidylglycerol dihexadec-9-enoyl + H2O <=> H+ + 2-Acyl-sn-glycero-3-phosphoglycerol hexadec-9-enoyl + hexadecenoate  (cytosol)
   Genes: peg_467

137. Phospholipase A2 (phosphatidylethanolamine, n-C16:1) (periplasm) (rxn09155), EC 3.1.1.4
   H2O + phosphatidylethanolamine dihexadec-9enoyl <=> H+ + hexadecenoate + 1-Acyl-sn-glycero-3-phosphoethanolamine hexadec-9-enoyl  (cytosol)
   Genes: peg_467